One subsystem of AGORA2 Lactobacillus iners UPII 60 B, a genome-scale metabolic model of Lactobacillus iners UPII 60 B, version 2.01: 3 reactions and 6 genes.
Reactions are grouped by the subsystem they have in other AGORA2 strains.

reaction | equation | compartment | EC | gene rule | PMID
CDP-3,6-dideoxy-D-glucose 2-epimerase | CDP-3,6-dideoxy-D-glucose ⇌ CDP-3,6-dideoxy-D-mannose | cytoplasm | - | HMPREF0523_RS01230 or wecB [WP_006731650.1] | -
ADP:D-ribose-5-phosphate adenylyltransferase | ADP + H+ + alpha-D-Ribose 5-phosphate ⇌ ADPribose + phosphate | cytoplasm | - | WP_006729611.1 or HMPREF0523_RS04170 | -
ATP:D-ribose-5-phosphate 1-phosphotransferase | ATP + alpha-D-Ribose 5-phosphate ⇌ ADP + H+ + D-Ribose 1,5-bisphosphate | cytoplasm | - | HMPREF0523_RS02865 or G6Z82_RS04365 [WP_006729221.1] | -

Genes: HMPREF0523_RS01230, wecB, WP_006729611.1, HMPREF0523_RS04170, HMPREF0523_RS02865, G6Z82_RS04365

Subsystem: Nucleotide sugar metabolism